Carotenoid biosynthesis - Brucella suis ZW043
KEGG pathway bsw00906
Organism: Brucella suis ZW043 (Prokaryotes > Bacteria > Alphaproteobacteria > Brucella)
Genes are placed on KEGG's reference pathway by orthology. The organism may not use every step.
Class: Metabolism > Metabolism of terpenoids and polyketides

Reactions:
  Geranylgeranyl diphosphate => Prephytoene diphosphate. 2 Geranylgeranyl diphosphate <=> Diphosphate + Prephytoene diphosphate (R02065, EC 2.5.1.32). Catalysed by 15-cis-phytoene synthase: IY71_04455, IY71_12615.
  Prephytoene diphosphate => 15-cis-Phytoene. Prephytoene diphosphate <=> Diphosphate + 15-cis-Phytoene (R04218, EC 2.5.1.32). Catalysed by 15-cis-phytoene synthase: IY71_04455, IY71_12615.
  Prephytoene diphosphate => 15-cis-Phytoene. Prephytoene diphosphate <=> all-trans-Phytoene + Diphosphate (R07270, EC 2.5.1.32). Catalysed by 15-cis-phytoene synthase: IY71_04455, IY71_12615.
